One subsystem of Path2Models BMID000000141381, a genome-scale metabolic model of Archaeoglobus veneficus (strain DSM 11195 / SNP6): 4 reactions and 14 genes.
The model assigns no subsystems; reactions are grouped by the KEGG pathway of their KEGG reaction, so a group may be only a fragment of its pathway. Arrows are two-way because the pipeline did not curate directions.

- CoA + acetoacetyl-CoA(4-) ⇌ 2 acetyl-CoA(4-) in the intracellular. Acetyl-CoA:acetyl-CoA C-acetyltransferase (EC 2.3.1.16, 2.3.1.9), encoded by ARCVE_RS07270 or ARCVE_RS10195.
- H(+) + AMP + propionyl-CoA(4-) ⇌ CoA + propanoyl-AMP(1-) in the intracellular. Propionyladenylate:CoA propionyltransferase (EC 6.2.1.1, 6.2.1.17), encoded by acs or acs.
- H(+) + ATP + propionate ⇌ diphosphate(3-) + propanoyl-AMP(1-) in the intracellular. ATP:propanoate adenylyltransferase (EC 2.8.3.1, 6.2.1.1, 6.2.1.17), encoded by acs or acs.
- 2 H(+) + CO(2) + 2 reduced ferredoxin + propionyl-CoA(4-) ⇌ CoA + 2-oxobutanoate + 2 oxidized ferredoxin in the intracellular. 2-oxobutanoate:ferredoxin 2-oxidoreductase (CoA-propanoylating) (EC 1.2.7.1, 1.2.7.2), encoded by porB or porA or ARCVE_RS03935 or ARCVE_RS06000 or ARCVE_RS06005 or ARCVE_RS06010 or ARCVE_RS06015 or ARCVE_RS07660 or ARCVE_RS07665 or ARCVE_RS07670 or ARCVE_RS07675.

Subsystem: Propanoate metabolism